One subsystem of 571.706 (emmamglass/ProbioticsAndWomensHealth), a genome-scale metabolic model of Klebsiella oxytoca: 23 reactions and 35 genes.
The model file names no subsystems; reactions are grouped by the subsystem or pathway that their identifiers have in BiGG, VMH, KEGG or MetaCyc, so a group may be only a fragment of its pathway.
Gene identifiers with a prefix, such as kox:KOX_10010, appear to be sequence matches in KEGG and can belong to other species.

reaction | equation | compartment | EC | gene rule | PMID
3-Hydroxyphenylacetate,NADH:oxygen oxidoreductase (3-hydroxylating) | 3-Hydroxyphenylacetate + NADH + O2 + H+ → Homoprotocatechuate + H2O + NAD | cytosol | 1.14.13.3, 1.14.14.9 | kox:KOX_10010 or klw:DA718_24790 or koc:AB185_20685 | -
3,4-Dihydroxyphenylacetate:oxygen 2,3-oxidoreductase (decyclizing) | O2 + Homoprotocatechuate → 5-Carboxymethyl-2-hydroxymuconic semialdehyde + H+ | cytosol | 1.13.11.15 | klw:DA718_24760 | -
5-carboxymethyl-2-hydroxymuconic-semialdehyde:NAD+ oxidoreductase | 5-Carboxymethyl-2-hydroxymuconic semialdehyde + H2O + NAD ⇌ 5-Carboxymethyl-2-hydroxymuconate + NADH + 2 H+ | cytosol | 1.1.1.312, 1.2.1.45, 1.2.1.60 | koe:A225_0712 | -
5-Carboxymethyl-2-Hydroxymuconate Delta2,Delta4-2-Oxo,Delta3-Isomerase | 5-Carboxymethyl-2-hydroxymuconate ⇌ 5-Carboxy-2-oxohept-3-enedioate | cytosol | 5.3.3.10 | kom:HR38_08765 | -
5-Oxopent-3-ene-1,2,5-tricarboxylate carboxy-lyase | 5-Carboxy-2-oxohept-3-enedioate + H+ → 2-Hydroxyhepta-2,4-dienedioate + CO2 | cytosol | 4.1.1.68 | koe:A225_0713 or koc:AB185_32405 | -
rxn02885 | 2-Oxohept-3-enedioate ⇌ 2-Hydroxyhepta-2,4-dienedioate | cytosol | 5.3.2.M1, 5.3.3.- | koe:A225_0713 or koc:AB185_32405 | -
2,4-dihydroxyhept-2-enedioate hydro-lyase | H2O + 2-Hydroxyhepta-2,4-dienedioate ⇌ 2,4-Dihydroxyhept-2-enedioate | cytosol | 4.2.1.- | bpt:Bpet2634 or cbra:A6J81_18525 | -
rxn01203 | 4-Oxobutanoate + Pyruvate ⇌ 2,4-Dihydroxyhept-2-enedioate | cytosol | 4.1.2.- | kox:KOX_10030 | -
rxn02883 | H2O + 2-Oxohept-3-enedioate ⇌ 2,4-Dihydroxyhept-2-enedioate | cytosol | 4.2.1.- | bpt:Bpet2634 or cbra:A6J81_18525 | -
4-hydroxyphenylacetate,NADH:oxygen oxidoreductase (3-hydroxylating) | 4-Hydroxyphenylacetate + NADH + O2 + H+ → Homoprotocatechuate + H2O + NAD | cytosol | 1.14.13.3, 1.14.14.9 | kox:KOX_10010 or klw:DA718_24790 or koc:AB185_20685 | -
4-(2-Aminoethyl)-1,2-benzenediol:oxygen | Dopamine + H2O + O2 → Protocatechuatealdehyde + NH3 + H2O2 | cytosol | 1.4.3.21, 1.4.3.4, 1.4.3.6 | koc:AB185_21610 or pdr:H681_20780 | -
Tyramine:oxygen oxidoreductase(deaminating)(flavin-containing) | Tyramine + H2O + O2 → 4-Hydroxyphenylacetaldehyde + NH3 + H2O2 | cytosol | 1.4.3.21, 1.4.3.4, 1.4.3.6 | koc:AB185_21610 or pdr:H681_20780 | -
4-Hydroxyphenylethanol:NAD+ oxidoreductase | NADH + H+ + 4-Hydroxyphenylacetaldehyde ⇌ Tyrosol + NAD | cytosol | 1.1.1.1, 1.1.1.90 | bbet:F8237_17790 | -
3,4-Dihydroxy-L-Phenylalanine:Oxygen 4,5-Oxidoreductase (Recyclizing) | L-Dopa + O2 → 4-(L-Alanin-3-yl)-2-hydroxy-cis,cis-muconate 6-semialdehyde + H+ | cytosol | 1.13.11.-, 1.13.11.29 | kox:KOX_02995 or mtv:RVBD_0781 | -
Adrenaline Oxidase | L-Adrenaline + H2O + O2 → H2O2 + Methanamine + 3,4-Dihydroxymandelaldehyde | cytosol | 1.4.3.4 | pdr:H681_20780 | -
3,4-Dihydroxyphenylglycolaldehyde Reductase | 3,4-Dihydroxymandelaldehyde + NADH + H+ ⇌ 3,4-Dihydroxyphenylethyleneglycol + NAD | cytosol | 1.1.1.1 | kox:KOX_20090 or kox:KOX_19595 or koc:AB185_06630 or rle:pRL100135 or hya:HY04AAS1_1631 or ock:EXM22_12425 or rpb:RPB_0946 or reh:H16_B0517 or reh:H16_B1699 or trb:HB776_05105 or koc:AB185_18845 or bbet:F8237_28030 | -
Normetanephrine Oxidase | L-Normetanephrine + H2O + O2 → 3-Methoxy-4-hydroxyphenylglycolaldehyde + NH3 + H2O2 | cytosol | 1.4.3.4 | pdr:H681_20780 | -
Metanephrine Oxidase | L-Metanephrine + H2O + O2 → H2O2 + Methanamine + 3-Methoxy-4-hydroxyphenylglycolaldehyde | cytosol | 1.4.3.4 | pdr:H681_20780 | -
3-Methoxytyramine:Oxygen Oxidoreductase (Deaminating) (Copper-Containing) | 3-Methoxytyramine + H2O + O2 → 3-Methoxy-4-hydroxyphenylacetaldehyde + NH3 + H2O2 | cytosol | 1.4.3.4 | pdr:H681_20780 | -
Noradrenaline Oxidase | Arterenol + H2O + O2 → NH3 + H2O2 + 3,4-Dihydroxymandelaldehyde | cytosol | 1.4.3.4 | pdr:H681_20780 | -
Gentisate:oxygen 1,2-oxidoreductase (decyclizing) | O2 + Gentisate → Maleylpyruvate + H+ | cytosol | 1.13.11.4 | klw:DA718_09130 | -
3-Maleylpyruvate cis-trans-isomerase | Maleylpyruvate ⇌ 3-Fumarylpyruvate | cytosol | 5.2.1.2, 5.2.1.4 | kox:KOX_25680 | -
3-Fumarylpyruvate Fumarylhydrolase | 3-Fumarylpyruvate + H2O → Pyruvate + H+ + Fumarate | cytosol | 3.7.1.-, 3.7.1.20, 3.7.1.5 | gao:A2G06_03065 or pdr:H681_09625 or pcaf:DSC91_007206 or bstl:BBJ41_22450 or kox:KOX_25685 | -

Subsystem: Tyrosine metabolism